One subsystem of Gut microbiome atlas model msp_0307, a genome-scale metabolic model of Dorea longicatena 1 (metagenomic species pangenome msp_0307): 6 reactions.
The model file names no subsystems; reactions are grouped by the subsystem or pathway that their identifiers have in BiGG, VMH, KEGG or MetaCyc, so a group may be only a fragment of its pathway.

1. myo-Inositol 1-phosphate phosphahydrolase, EC 3.1.3.25
   H2O + Inositol 1-phosphate -> Phosphate + H+ + L-Inositol  (cytosol)

2. myo-Inositol 4-phosphate phosphahydrolase, EC 3.1.3.25
   H2O + Inositol 4-phosphate -> Phosphate + H+ + L-Inositol  (cytosol)

3. 2,4,6/3,5-Pentahydroxycyclohexanone hydro-lyase, EC 4.2.1.44
   2-Inosose -> H2O + DKDI  (cytosol)

4. rxn12147, EC 3.7.1.-, 3.7.1.22
   H2O + DKDI -> H+ + 5-Deoxy glucuronic acid  (cytosol)

5. rxn12146, EC 5.3.1.-
   5-Deoxy glucuronic acid <-> DKH  (cytosol)

6. ATP:5-dehydro-2-deoxy-D-gluconate 6-phosphotransferase, EC 2.7.1.92
   ATP + 5-Dehydro-2-deoxy-D-gluconate -> ADP + DKHP  (cytosol)

Subsystem: Inositol phosphate metabolism